Lactobacillus antri DSM 16041 (Tjmoutinho/Lactobacillus): Carbon fixation in photosynthetic organisms
Organism: Limosilactobacillus antri DSM 16041
3 reactions and 3 genes.
The model file names no subsystems; reactions are grouped by the subsystem or pathway that their identifiers have in BiGG, VMH, KEGG or MetaCyc, so a group may be only a fragment of its pathway.

reaction | equation | compartment | EC | gene rule | PMID
rxn01334_c: Sedoheptulose 1,7-bisphosphate D-glyceraldehyde-3-phosphate-lyase | Sedoheptulose 1,7-bisphosphate ⇌ Glycerone-phosphate + D-Erythrose4-phosphate | cytosol | 4.1.2.-, 4.1.2.13 | 525309_._3_._peg_._1075 | -
rxn00785_c: D-Fructose 6-phosphate:D-glyceraldehyde-3-phosphate glycolaldehyde transferase | D-fructose-6-phosphate + Glyceraldehyde3-phosphate ⇌ D-Xylulose5-phosphate + D-Erythrose4-phosphate | cytosol | 2.2.1.1 | 525309_._3_._peg_._744 | -
rxn00548_c: D-fructose-6-phosphate D-erythrose-4-phosphate-lyase (adding phosphate; acetyl-phosphate-forming) | Phosphate + D-fructose-6-phosphate → H2O + Acetylphosphate + D-Erythrose4-phosphate | cytosol | 4.1.2.22 | 525309_._3_._peg_._1388 | -

Genes: 525309_._3_._peg_._1075, 525309_._3_._peg_._1388, 525309_._3_._peg_._744